A KEGG organism pathway
Organism: Staphylococcus aureus subsp. aureus SA40 (CA-MRSA) (Prokaryotes > Bacteria > Bacilli > Staphylococcus)
Derived from the reference map by orthology, which does not show that the pathway is active here.

[Reactions]
- L-Leucine <=> 4-Methyl-2-oxopentanoate. L-Leucine + 2-Oxoglutarate <=> 4-Methyl-2-oxopentanoate + L-Glutamate (R01090, EC 2.6.1.42). Catalysed by branched-chain amino acid aminotransferase: SA40_0494.
- 4-Methyl-2-oxopentanoate + Thiamin diphosphate => 3-Methyl-1-hydroxybutyl-ThPP. 4-Methyl-2-oxopentanoate + Thiamin diphosphate <=> 3-Methyl-1-hydroxybutyl-ThPP + CO2 (R07601, EC 1.2.4.4). Catalysed by 2-oxoisovalerate dehydrogenase E1 component subunit alpha: bfmBAA (SA40_1389); 2-oxoisovalerate dehydrogenase E1 component subunit beta: bfmBAB (SA40_1388).
- 3-Methyl-1-hydroxybutyl-ThPP + Enzyme N6-(lipoyl)lysine <=> [Dihydrolipoyllysine-residue (2-methylpropanoyl)transferase] S-(3-methylbutanoyl)dihydrolipoyllysine + Thiamin diphosphate (R07602, EC 1.2.4.4). Catalysed by 2-oxoisovalerate dehydrogenase E1 component subunit alpha: bfmBAA; 2-oxoisovalerate dehydrogenase E1 component subunit beta: bfmBAB.
- [Dihydrolipoyllysine-residue (2-methylpropanoyl)transferase] S-(3-methylbutanoyl)dihydrolipoyllysine => 3-Methylbutanoyl-CoA + Enzyme N6-(dihydrolipoyl)lysine. 3-Methylbutanoyl-CoA + Enzyme N6-(dihydrolipoyl)lysine <=> CoA + [Dihydrolipoyllysine-residue (2-methylpropanoyl)transferase] S-(3-methylbutanoyl)dihydrolipoyllysine (R04097, EC 2.3.1.168). Catalysed by 2-oxoisovalerate dehydrogenase E2 component (dihydrolipoyl transacylase): bfmB (SA40_1387).
- Enzyme N6-(dihydrolipoyl)lysine => Enzyme N6-(lipoyl)lysine. Enzyme N6-(dihydrolipoyl)lysine + NAD+ <=> Enzyme N6-(lipoyl)lysine + NADH + H+ (R07618, EC 1.8.1.4). Catalysed by dihydrolipoyl dehydrogenase: pdhD (SA40_0967), bfmBC (SA40_1390).
- 3-Methyl-2-oxobutanoic acid + Thiamin diphosphate => 2-Methyl-1-hydroxypropyl-ThPP. 3-Methyl-2-oxobutanoic acid + Thiamin diphosphate <=> 2-Methyl-1-hydroxypropyl-ThPP + CO2 (R07599, EC 1.2.4.4). Catalysed by 2-oxoisovalerate dehydrogenase E1 component subunit alpha: bfmBAA; 2-oxoisovalerate dehydrogenase E1 component subunit beta: bfmBAB.
- 2-Methyl-1-hydroxypropyl-ThPP + Enzyme N6-(lipoyl)lysine <=> [Dihydrolipoyllysine-residue (2-methylpropanoyl)transferase] S-(2-methylpropanoyl)dihydrolipoyllysine + Thiamin diphosphate (R07600, EC 1.2.4.4). Catalysed by 2-oxoisovalerate dehydrogenase E1 component subunit alpha: bfmBAA; 2-oxoisovalerate dehydrogenase E1 component subunit beta: bfmBAB.
- (S)-3-Methyl-2-oxopentanoic acid + Thiamin diphosphate => 2-Methyl-1-hydroxybutyl-ThPP. (S)-3-Methyl-2-oxopentanoic acid + Thiamin diphosphate <=> 2-Methyl-1-hydroxybutyl-ThPP + CO2 (R07603, EC 1.2.4.4). Catalysed by 2-oxoisovalerate dehydrogenase E1 component subunit alpha: bfmBAA; 2-oxoisovalerate dehydrogenase E1 component subunit beta: bfmBAB.
- Enzyme N6-(lipoyl)lysine + 2-Methyl-1-hydroxybutyl-ThPP => [Dihydrolipoyllysine-residue (2-methylpropanoyl)transferase] S-(2-methylbutanoyl)dihydrolipoyllysine + Thiamin diphosphate. 2-Methyl-1-hydroxybutyl-ThPP + Enzyme N6-(lipoyl)lysine <=> [Dihydrolipoyllysine-residue (2-methylpropanoyl)transferase] S-(2-methylbutanoyl)dihydrolipoyllysine + Thiamin diphosphate (R07604, EC 1.2.4.4). Catalysed by 2-oxoisovalerate dehydrogenase E1 component subunit alpha: bfmBAA; 2-oxoisovalerate dehydrogenase E1 component subunit beta: bfmBAB.
- [Dihydrolipoyllysine-residue (2-methylpropanoyl)transferase] S-(2-methylbutanoyl)dihydrolipoyllysine => (S)-2-Methylbutanoyl-CoA + Enzyme N6-(dihydrolipoyl)lysine. (S)-2-Methylbutanoyl-CoA + Enzyme N6-(dihydrolipoyl)lysine <=> CoA + [Dihydrolipoyllysine-residue (2-methylpropanoyl)transferase] S-(2-methylbutanoyl)dihydrolipoyllysine (R03174, EC 2.3.1.168). Catalysed by 2-oxoisovalerate dehydrogenase E2 component (dihydrolipoyl transacylase): bfmB.
- 2-Methylacetoacetyl-CoA => Propanoyl-CoA + Acetyl-CoA. Propanoyl-CoA + Acetyl-CoA <=> CoA + 2-Methylacetoacetyl-CoA (R00927, EC 2.3.1.16). Catalysed by acetyl-CoA acyltransferase: fadA (SA40_0187).
- Acetyl-CoA <=> Acetoacetyl-CoA. 2 Acetyl-CoA <=> CoA + Acetoacetyl-CoA (R00238, EC 2.3.1.16, 2.3.1.9). Catalysed by acetyl-CoA C-acetyltransferase: thl (SA40_0310), SA40_0516; acetyl-CoA acyltransferase: fadA.
- Acetyl-CoA + Acetoacetyl-CoA => (S)-3-Hydroxy-3-methylglutaryl-CoA. (S)-3-Hydroxy-3-methylglutaryl-CoA + CoA <=> Acetyl-CoA + H2O + Acetoacetyl-CoA (R01978, EC 2.3.3.10). Catalysed by hydroxymethylglutaryl-CoA synthase: mvaS (SA40_2298).
- [Dihydrolipoyllysine-residue (2-methylpropanoyl)transferase] S-(2-methylpropanoyl)dihydrolipoyllysine => 2-Methylpropanoyl-CoA + Enzyme N6-(dihydrolipoyl)lysine. 2-Methylpropanoyl-CoA + Enzyme N6-(dihydrolipoyl)lysine <=> CoA + [Dihydrolipoyllysine-residue (2-methylpropanoyl)transferase] S-(2-methylpropanoyl)dihydrolipoyllysine (R02662, EC 2.3.1.168). Catalysed by 2-oxoisovalerate dehydrogenase E2 component (dihydrolipoyl transacylase): bfmB.
- (S)-Methylmalonate semialdehyde => Methylmalonate. (S)-Methylmalonate semialdehyde + NAD+ + H2O <=> Methylmalonate + NADH + H+ (R03869, EC 1.2.1.3). Catalysed by aldehyde dehydrogenase (NAD+): SA40_0134, SA40_1881.
- L-Valine <=> 3-Methyl-2-oxobutanoic acid. L-Valine + 2-Oxoglutarate <=> 3-Methyl-2-oxobutanoic acid + L-Glutamate (R01214, EC 2.6.1.42). Catalysed by branched-chain amino acid aminotransferase: SA40_0494.
- L-Isoleucine <=> (S)-3-Methyl-2-oxopentanoic acid. L-Isoleucine + 2-Oxoglutarate <=> (S)-3-Methyl-2-oxopentanoic acid + L-Glutamate (R02199, EC 2.6.1.42). Catalysed by branched-chain amino acid aminotransferase: SA40_0494.

This pathway is Valine, leucine and isoleucine degradation - Staphylococcus aureus subsp. aureus SA40 (CA-MRSA).
KEGG pathway saus00280
Class: Metabolism > Amino acid metabolism
